One subsystem of Path2Models BMID000000141041, a genome-scale metabolic model of Scheffersomyces stipitis (strain ATCC 58785 / CBS 6054 / NBRC 10063 / NRRL Y-11545): 6 reactions and 3 genes.
The model assigns no subsystems; reactions are grouped by the KEGG pathway of their KEGG reaction, so a group may be only a fragment of its pathway. Arrows are two-way because the pipeline did not curate directions.

1. R07771, EC 2.7.7.63
   AMP + a [lipoyl-carrier protein] N6-lipoyl-L-lysine <=> lipoyl-AMP(1-) + apoprotein  (intracellular)
   Genes: PICST_58727

2. ATP:lipoate adenylyltransferase, EC 2.7.7.63
   H(+) + lipoate + ATP <=> diphosphate(3-) + lipoyl-AMP(1-)  (intracellular)
   Genes: PICST_58727

3. lipoyl-[acp]:protein N6-lipoyltransferase, EC 2.3.1.181
   holo-[acyl-carrier protein] + a [lipoyl-carrier protein] N6-lipoyl-L-lysine <=> Lipoyl-[acp] + apoprotein  (intracellular)
   Genes: LAB2

4. octanoyl-[acp]:sulfur sulfurtransferase, EC 2.8.1.8
   2 5'-deoxyadenosine + 2 L-methionine zwitterion + Lipoyl-[acp] <=> 2 S-adenosyl-L-methionine + 2 a sulfur acceptor + octanoyl-[acyl-carrier protein]  (intracellular)
   Genes: LAB5

5. protein N6-(octanoyl)lysine:sulfur sulfurtransferase, EC 2.8.1.8
   2 5'-deoxyadenosine + 2 L-methionine zwitterion + a [lipoyl-carrier protein] N6-lipoyl-L-lysine <=> 2 S-adenosyl-L-methionine + Protein N6-(octanoyl)lysine + 2 a sulfur acceptor  (intracellular)
   Genes: LAB5

6. octanoyl-[acp]:protein N6-octanoyltransferase, EC 2.3.1.181
   apoprotein + octanoyl-[acyl-carrier protein] <=> Protein N6-(octanoyl)lysine + holo-[acyl-carrier protein]  (intracellular)
   Genes: LAB2

Subsystem: Lipoic acid metabolism